One subsystem of AGORA2 Blautia nov ERR2221270, a genome-scale metabolic model of Blautia nov ERR2221270, version 2.01: 14 reactions and 1 gene.

- chorismate -> 4-hydroxybenzoate + Pyruvate in the cytosol. Chorismate pyruvate lyase (EC 4.1.3.40), no gene assigned.
- 4-hydroxybenzoate + all-trans-Octaprenyl diphosphate -> 3-Octaprenyl-4-hydroxybenzoate + Diphosphate in the cytosol. Hydroxybenzoate octaprenyltransferase (EC 2.5.1.39), no gene assigned.
- 3-Octaprenyl-4-hydroxybenzoate + H+ -> 2-Octaprenylphenol + CO2 in the cytosol. Octaprenyl-hydroxybenzoate decarboxylase (EC 4.1.1.-), no gene assigned.
- 2-Octaprenylphenol + 2 ATP + 3 H2O + NAD+ -> 2-Octaprenyl-6-hydroxyphenol + 2 ADP + 3 H+ + NADH + 2 phosphate in the cytosol. 2-Octaprenylphenol hydroxylase (anaerobic), no gene assigned.
- 2-Octaprenyl-6-hydroxyphenol + S-Adenosyl-L-methionine -> 2-Octaprenyl-6-methoxyphenol + S-Adenosyl-L-homocysteine + H+ in the cytosol. 2-octaprenyl-6-hydroxyphenol methylase (EC 2.1.1.222, 2.1.1.64), no gene assigned.
- 2-Octaprenyl-6-methoxyphenol + 2 ATP + 3 H2O + NAD+ -> 2-Octaprenyl-6-methoxy-1,4-benzoquinol + 2 ADP + 3 H+ + NADH + 2 phosphate in the cytosol. 2-octaprenyl-6-methoxyphenol hydroxylase (anaerobic) (EC 1.14.13.-), no gene assigned.
- 2-Octaprenyl-6-methoxy-1,4-benzoquinol + S-Adenosyl-L-methionine -> 2-Octaprenyl-3-methyl-6-methoxy- 1,4-benzoquinol + S-Adenosyl-L-homocysteine + H+ in the cytosol. 2-Octaprenyl-6-methoxy-benzoquinol methylase (EC 2.1.1.201), no gene assigned.
- 2-Octaprenyl-3-methyl-6-methoxy- 1,4-benzoquinol + 2 ATP + 3 H2O + NAD+ -> 2-Octaprenyl-3-methyl-5-hydroxy-6-methoxy-1,4-benzoquinol + 2 ADP + 3 H+ + NADH + 2 phosphate in the cytosol. 2-Octaprenyl-3-methyl-6-methoxy-1,4-benzoquinol hydroxylase (anaerobic) (EC 1.14.13.-), no gene assigned.
- 2-Octaprenyl-3-methyl-5-hydroxy-6-methoxy-1,4-benzoquinol + S-Adenosyl-L-methionine -> S-Adenosyl-L-homocysteine + H+ + Ubiquinol-8 in the cytosol. 3-Dimethylubiquinonol 3-methyltransferase (EC 2.1.1.64), no gene assigned.
- S-Adenosyl-L-homocysteine + H+ + Menaquinone 7 -> 2-Demethylmenaquinone 7 + S-Adenosyl-L-methionine in the cytosol. S-adenosylmethione:2-demthylmenaquinone methyltransferase (menaquinone 7), reversed (EC 2.1.1.163), no gene assigned.
- 2-Demethylmenaquinone 7 + CO2 + NADH + Diphosphate -> 1,4-Dihydroxy-2-naphthoate + all-trans-Heptaprenyl diphosphate + NAD+ in the cytosol. 1,4-dihydroxy-2-naphthoate polyprenyltransferase (EC 2.5.1.74), no gene assigned.
- 1,4-Dihydroxy-2-naphthoate + H+ + all-trans-Octaprenyl diphosphate -> 2-Demethylmenaquinol 8 + CO2 + Diphosphate in the cytosol. 1,4-dihydroxy-2-naphthoate octaprenyltransferase (EC 2.5.1.74), no gene assigned.
- 2-Demethylmenaquinol 8 + S-Adenosyl-L-methionine -> S-Adenosyl-L-homocysteine + H+ + Menaquinol 8 in the cytosol. S-adenosylmethione:2-demthylmenaquinole methyltransferase (menaquinone 8) (EC 2.1.1.163), no gene assigned.
- 2-Oxoglutarate + H+ + Isochorismate -> 2-Succinyl-5-enolpyruvyl-6-hydroxy-3-cyclohexene-1-carboxylate + CO2 in the cytosol. 2-succinyl-5-enolpyruvyl-6-hydroxy-3-cyclohexene-1-carboxylic-acid synthase (EC 2.2.1.9), encoded by ERR2221270.contigs.RAST.CDS.1968.

Subsystem: Ubiquinone and other terpenoid-quinone biosynthesis